Nicotinate and nicotinamide metabolism in an organism or community that the file does not name
Subsystem of GEM_ADVE_OB3b_sMMO (junwony/OB3b_GEM), a genome-scale metabolic model of an organism or community that the file does not name. It holds 15 reactions and 13 genes.
The model file names no subsystems; reactions are grouped by the subsystem or pathway that their identifiers have in BiGG, VMH, KEGG or MetaCyc, so a group may be only a fragment of its pathway.

reaction | equation | compartment | EC | gene rule | PMID
rxn00941_c0: nicotinamide-D-ribonucleotide:diphosphate phospho-alpha-D-ribosyltransferase | PPi + Nicotinamide ribonucleotide <-> PRPP + Nicotinamide | cytosol | 2.4.2.12 | ADVE02_v2_30133 | -
rxn02402_c0: Nicotinate-nucleotide:pyrophosphate phosphoribosyltransferase (carboxylating) | H+ + PRPP + Quinolinate -> CO2 + PPi + Nicotinate ribonucleotide | cytosol | 2.4.2.19 | ADVE02_v2_12967 | -
rxn02155_c0: ATP:nicotinamide-nucleotide adenylyltransferase | ATP + Nicotinate ribonucleotide <-> PPi + Deamido-NAD | cytosol | 2.7.7.1, 2.7.7.18 | ADVE02_v2_11835 | -
rxn00190_c0: Deamido-NAD+:L-glutamine amido-ligase (AMP-forming) | H2O + ATP + L-Glutamine + Deamido-NAD -> NAD + PPi + AMP + L-Glutamate + 2 H+ | cytosol | 6.3.5.1 | ADVE02_v2_10634 and ADVE02_v2_11414 | -
rxn00138_c0: deamido-NAD+:ammonia ligase (AMP-forming) | ATP + NH3 + Deamido-NAD -> NAD + PPi + AMP + 2 H+ | cytosol | 6.3.5.1, 6.3.1.5 | ADVE02_v2_10634 and ADVE02_v2_11414 | -
rxn01265_c0: Nicotinate D-ribonucleotide:diphosphate phosphoribosyltransferase | PPi + Nicotinate ribonucleotide <-> PRPP + Niacin | cytosol | 2.4.2.11 | ADVE02_v2_12605 | -
rxn01647_c0: Nicotinate D-ribonucleoside:orthophosphate ribosyltransferase | Phosphate + Nicotinate D-ribonucleoside <-> H+ + Niacin + Ribose 1-phosphate | cytosol | 2.4.2.1 | ADVE02_v2_11845 | -
rxn01646_c0: N-Ribosylnicotinamide:orthophosphate ribosyltransferase | Phosphate + N-Ribosylnicotinamide <-> H+ + Nicotinamide + Ribose 1-phosphate | cytosol | 2.4.2.1 | ADVE02_v2_11845 | -
rxn00938_c0: Nicotinamide amidohydrolase | H2O + Nicotinamide -> NH3 + Niacin | cytosol | 3.5.1.4, 3.5.1.19 | ADVE02_v2_12603 | -
rxn02400_c0: Nicotinate D-ribonucleotide phosphohydrolase | H2O + Nicotinate ribonucleotide <-> Phosphate + Nicotinate D-ribonucleoside | cytosol | 3.1.3.5 | ADVE02_v2_10199 | -
rxn00105_c0: ATP:nicotinamide-nucleotide adenylyltransferase | ATP + Nicotinamide ribonucleotide <-> NAD + PPi | cytosol | 2.7.7.1, 2.7.7.18 | ADVE02_v2_30134 | -
rxn00077_c0: ATP:NAD+ 2'-phosphotransferase | ATP + NAD <-> NADP + ADP + H+ | cytosol | 2.7.1.23 | ADVE02_v2_13233 | -
rxn00338_c0: L-aspartate:oxygen oxidoreductase | O2 + L-Aspartate -> H2O2 + H+ + Iminoaspartate | cytosol | 1.4.3.16 | ADVE02_v2_12966 | -
rxn02988_c0: glycerone phosphate:iminosuccinate alkyltransferase (cyclizing) | Glycerone-phosphate + Iminoaspartate -> 2 H2O + Phosphate + Quinolinate | cytosol | 2.5.1.72 | ADVE02_v2_12964 | -
rxn01670_c0: Nicotinamide ribonucleotide phosphohydrolase | H2O + Nicotinamide ribonucleotide <-> Phosphate + N-Ribosylnicotinamide | cytosol | 3.1.3.5 | ADVE02_v2_10199 | -